One subsystem of 397 (emmaatlls/git_repository_emma), a genome-scale metabolic model of an organism or community that the file does not name: 7 reactions and 3 genes.
The model file names no subsystems; reactions are grouped by the subsystem or pathway that their identifiers have in BiGG, VMH, KEGG or MetaCyc, so a group may be only a fragment of its pathway.

- 3-Hydroxy-2-methylpropanoate + Nicotinamide adenine dinucleotide => 2-Methyl-3-oxopropanoate + H+ + Nicotinamide adenine dinucleotide - reduced in the cytosol. 3 hydroxyisobutyrate dehydrogenase, encoded by NHOLFE_03900.
- L-Glutamate + 3-(Imidazol-4-yl)-2-oxopropyl phosphate <=> 2-Oxoglutarate + L-Histidinol phosphate in the cytosol. Histidinol phosphate transaminase (EC 2.6.1.9), encoded by NHOLFE_02564.
- 4-Imidazolone-5-propanoate + H2O => N-Formimidoyl-L-glutamate in the cytosol. Imidazolonepropionase (EC 3.5.2.7), encoded by NHOLFE_03388.
- L methionine R oxide + Reduced thioredoxin => H2O + L-Methionine + Oxidized thioredoxin in the cytosol. L methionine R oxide reductase  trdrd, no gene assigned.
- L Methionine S oxide + Reduced thioredoxin => H2O + L-Methionine + Oxidized thioredoxin in the cytosol. L methionine S oxide reductase  trdrd (EC 1.8.4.13, 1.8.4.14), no gene assigned.
- Carbamoyl phosphate + L Ornithine <=> L-Citrulline + H+ + Phosphate in the cytosol. Ornithine carbamoyltransferase (EC 2.1.3.3), no gene assigned.
- L-Cysteate + H+ => CO2 + Taurine in the cytosol. Sulfinoalanine decarboxylase (EC 4.1.1.15, 4.1.1.29), no gene assigned.

Subsystem: Amino acids and related molecules